One subsystem of 17485 (SBRG/Pseudomonas_putida_GEMs), a genome-scale metabolic model of an organism or community that the file does not name: 106 reactions and 50 genes.
The model file names no subsystems; reactions are grouped by the subsystem or pathway that their identifiers have in BiGG, VMH, KEGG or MetaCyc, so a group may be only a fragment of its pathway.

- Acetoacetyl-ACP + H+ + NADPH <-> (3R)-3-Hydroxyacyl-[acyl-carrier protein] + NADP+ in the cytosol. 3 oxoacyl acyl carrier protein reductase n C40 (EC 1.1.1.100), encoded by PP_1914.
- (3R)-3-Hydroxyacyl-[acyl-carrier protein] -> But-2-enoyl-[acyl-carrier protein] + H2O in the cytosol. 3 hydroxyacyl acyl carrier protein dehydratase n C40 (EC 4.2.1.58), encoded by PP_1602 or PP_4174.
- But-2-enoyl-[acyl-carrier protein] + H+ + NADPH -> Butyryl-ACP (n-C4:0ACP) + NADP+ in the cytosol. enoyl acyl carrier protein reductase NADPH n C40 (EC 1.3.1.10), no gene assigned.
- Butyryl-ACP (n-C4:0ACP) + H+ + Malonyl-[acyl-carrier protein] -> 3-Oxohexanoyl-[acyl-carrier protein] + Acyl carrier protein + CO2 in the cytosol. 3 oxoacyl acyl carrier protein synthase n C60 (EC 2.3.1.41), encoded by PP_1916 or PP_4175.
- 3-Oxohexanoyl-[acyl-carrier protein] + H+ + NADPH <-> (R)-3-Hydroxyhexanoyl-[acyl-carrier protein] + NADP+ in the cytosol. 3 oxoacyl acyl carrier protein reductase n C60 (EC 1.1.1.100), encoded by PP_1914.
- (R)-3-Hydroxyhexanoyl-[acyl-carrier protein] -> H2O + Trans-Hex-2-enoyl-[acyl-carrier protein] in the cytosol. 3 hydroxyacyl acyl carrier protein dehydratase n C60 (EC 4.2.1.58), encoded by PP_4174 or PP_1602.
- H+ + NADPH + Trans-Hex-2-enoyl-[acyl-carrier protein] -> Hexanoyl-ACP (n-C6:0ACP) + NADP+ in the cytosol. enoyl acyl carrier protein reductase NADPH n C60 (EC 1.3.1.10), no gene assigned.
- H+ + Hexanoyl-ACP (n-C6:0ACP) + Malonyl-[acyl-carrier protein] -> 3-Oxooctanoyl-[acyl-carrier protein] + Acyl carrier protein + CO2 in the cytosol. 3 oxoacyl acyl carrier protein synthase n C80 (EC 2.3.1.41), encoded by PP_1916 or PP_4175.
- 3-Oxooctanoyl-[acyl-carrier protein] + H+ + NADPH <-> (R)-3-Hydroxyoctanoyl-[acyl-carrier protein] + NADP+ in the cytosol. 3 oxoacyl acyl carrier protein reductase n C80 (EC 1.1.1.100), encoded by PP_1914.
- (R)-3-Hydroxyoctanoyl-[acyl-carrier protein] -> H2O + Trans-Oct-2-enoyl-[acyl-carrier protein] in the cytosol. 3 hydroxyacyl acyl carrier protein dehydratase n C80 (EC 4.2.1.58), encoded by PP_1602 or PP_4174.
- H+ + NADPH + Trans-Oct-2-enoyl-[acyl-carrier protein] -> NADP+ + Octanoyl-ACP (n-C8:0ACP) in the cytosol. enoyl acyl carrier protein reductase NADPH n C80 (EC 1.3.1.10), no gene assigned.
- H+ + Malonyl-[acyl-carrier protein] + Octanoyl-ACP (n-C8:0ACP) -> 3-Oxodecanoyl-[acyl-carrier protein] + Acyl carrier protein + CO2 in the cytosol. 3 oxoacyl acyl carrier protein synthase n C100 (EC 2.3.1.41), encoded by PP_1916 or PP_4175.
- 3-Oxodecanoyl-[acyl-carrier protein] + H+ + NADPH <-> (R)-3-Hydroxydecanoyl-[acyl-carrier protein] + NADP+ in the cytosol. 3 oxoacyl acyl carrier protein reductase n C100 (EC 1.1.1.100), encoded by PP_1914.
- (R)-3-Hydroxydecanoyl-[acyl-carrier protein] -> H2O + Trans-Dec-2-enoyl-[acyl-carrier protein] in the cytosol. 3 hydroxyacyl acyl carrier protein dehydratase n C100 (EC 4.2.1.60), encoded by PP_1602 or PP_4174.
- H+ + NADPH + Trans-Dec-2-enoyl-[acyl-carrier protein] -> Decanoyl-ACP (n-C10:0ACP) + NADP+ in the cytosol. enoyl acyl carrier protein reductase NADPH n C100 (EC 1.3.1.10), no gene assigned.
- Decanoyl-ACP (n-C10:0ACP) + H+ + Malonyl-[acyl-carrier protein] -> 3-Oxododecanoyl-[acyl-carrier protein] + Acyl carrier protein + CO2 in the cytosol. 3 oxoacyl acyl carrier protein synthase n C120 (EC 2.3.1.41), encoded by PP_1916 or PP_4175.
- 3-Oxododecanoyl-[acyl-carrier protein] + H+ + NADPH <-> (R)-3-Hydroxydodecanoyl-[acyl-carrier protein] + NADP+ in the cytosol. 3 oxoacyl acyl carrier protein reductase n C120 (EC 1.1.1.100), encoded by PP_1914.
- (R)-3-Hydroxydodecanoyl-[acyl-carrier protein] -> H2O + Trans-Dodec-2-enoyl-[acyl-carrier protein] in the cytosol. 3 hydroxyacyl acyl carrier protein dehydratase n C120 (EC 4.2.1.61), encoded by PP_4174 or PP_1602.
- H+ + NADPH + Trans-Dodec-2-enoyl-[acyl-carrier protein] -> Dodecanoyl-ACP (n-C12:0ACP) + NADP+ in the cytosol. enoyl acyl carrier protein reductase NADPH n C120 (EC 1.3.1.10), no gene assigned.
- Dodecanoyl-ACP (n-C12:0ACP) + H+ + Malonyl-[acyl-carrier protein] -> 3-Oxotetradecanoyl-[acyl-carrier protein] + Acyl carrier protein + CO2 in the cytosol. 3 oxoacyl acyl carrier protein synthase n C140 (EC 2.3.1.41), encoded by PP_1916 or PP_4175.
- 3-Oxotetradecanoyl-[acyl-carrier protein] + H+ + NADPH <-> (R)-3-Hydroxytetradecanoyl-[acyl-carrier protein] + NADP+ in the cytosol. 3 oxoacyl acyl carrier protein reductase n C140 (EC 1.1.1.100), encoded by PP_1914.
- (R)-3-Hydroxytetradecanoyl-[acyl-carrier protein] -> H2O + Trans-Tetradec-2-enoyl-[acyl-carrier protein] in the cytosol. 3 hydroxyacyl acyl carrier protein dehydratase n C140 (EC 4.2.1.61), encoded by PP_1602 or PP_4174.
- H+ + NADPH + Trans-Tetradec-2-enoyl-[acyl-carrier protein] -> Myristoyl-ACP (n-C14:0ACP) + NADP+ in the cytosol. enoyl acyl carrier protein reductase NADPH n C140 (EC 1.3.1.10), no gene assigned.
- H+ + Malonyl-[acyl-carrier protein] + Myristoyl-ACP (n-C14:0ACP) -> 3-Oxohexadecanoyl-[acyl-carrier protein] + Acyl carrier protein + CO2 in the cytosol. 3 oxoacyl acyl carrier protein synthase n C160 (EC 2.3.1.41), encoded by PP_1916 or PP_4175.
- 3-Oxohexadecanoyl-[acyl-carrier protein] + H+ + NADPH <-> R-3-hydroxypalmitoyl-[acyl-carrier protein] + NADP+ in the cytosol. 3 oxoacyl acyl carrier protein reductase n C160 (EC 1.1.1.100), encoded by PP_1914.
- R-3-hydroxypalmitoyl-[acyl-carrier protein] -> H2O + Trans-Hexadec-2-enoyl-[acyl-carrier protein] in the cytosol. 3 hydroxyacyl acyl carrier protein dehydratase n C160 (EC 4.2.1.61), encoded by PP_1602 or PP_4174.
- H+ + NADPH + Trans-Hexadec-2-enoyl-[acyl-carrier protein] -> NADP+ + Palmitoyl-ACP (n-C16:0ACP) in the cytosol. enoyl acyl carrier protein reductase NADPH n C160 (EC 1.3.1.10), no gene assigned.
- H+ + Malonyl-[acyl-carrier protein] + Palmitoyl-ACP (n-C16:0ACP) -> 3-Oxooctadecanoyl-[acyl-carrier protein] + Acyl carrier protein + CO2 in the cytosol. 3 oxoacyl acyl carrier protein synthase n C180 (EC 2.3.1.41), encoded by PP_4175.
- 3-Oxooctadecanoyl-[acyl-carrier protein] + H+ + NADPH <-> (R)-3-Hydroxyoctadecanoyl-[acyl-carrier protein] + NADP+ in the cytosol. 3 oxoacyl acyl carrier protein reductase n C180 (EC 1.1.1.100), encoded by PP_1914.
- (R)-3-Hydroxyoctadecanoyl-[acyl-carrier protein] -> H2O + Trans-octadec-2-enoyl-[acyl-carrier protein] in the cytosol. 3 hydroxyacyl acyl carrier protein dehydratase n C180 (EC 4.2.1.61), encoded by PP_1602 or PP_4174.
- H+ + NADPH + Trans-octadec-2-enoyl-[acyl-carrier protein] -> NADP+ + Octadecanoyl-ACP (n-C18:0ACP) in the cytosol. enoyl acyl carrier protein reductase NADPH n C180 (EC 1.3.1.10), no gene assigned.
- H2O + Palmitoyl-ACP (n-C16:0ACP) -> Acyl carrier protein + H+ + Hexadecanoate (n-C16:0) in the cytosol. fatty acyl ACP hydrolase (EC 3.1.2.14), encoded by PP_0922.
- H2O + Myristoyl-ACP (n-C14:0ACP) -> Acyl carrier protein + H+ + Tetradecanoate (n-C14:0) in the cytosol. fatty acyl ACP hydrolase (EC 3.1.2.14), encoded by PP_0922.
- Dodecanoyl-ACP (n-C12:0ACP) + H2O -> Acyl carrier protein + Dodecanoate (n-C12:0) + H+ in the cytosol. fatty acyl ACP hydrolase (EC 3.1.2.14), encoded by PP_0922.
- Decanoyl-ACP (n-C10:0ACP) + H2O -> Acyl carrier protein + Decanoate (n-C10:0) + H+ in the cytosol. fatty acyl ACP hydrolase (EC 3.1.2.14), encoded by PP_0922.
- Trans-Dec-2-enoyl-[acyl-carrier protein] <-> Cis-dec-3-enoyl-[acyl-carrier protein] (n-C10:1) in the cytosol. trans 2 decenoyl ACP isomerase, encoded by PP_4174.
- Cis-dec-3-enoyl-[acyl-carrier protein] (n-C10:1) + H+ + Malonyl-[acyl-carrier protein] -> 3-oxo-cis-dodec-5-enoyl-[acyl-carrier protein] + Acyl carrier protein + CO2 in the cytosol. 3 oxoacyl acyl carrier protein synthase n C121 (EC 2.3.1.41), encoded by PP_4175.
- 3-oxo-cis-dodec-5-enoyl-[acyl-carrier protein] + H+ + NADPH -> (R)-3-hydroxy-cis-dodec-5-enoyl-[acyl-carrier protein] + NADP+ in the cytosol. 3 oxoacyl acyl carrier protein reductase n C121 (EC 1.1.1.100), encoded by PP_1914.
- (R)-3-hydroxy-cis-dodec-5-enoyl-[acyl-carrier protein] -> H2O + Trans-3-cis-5-dodecenoyl-[acyl-carrier protein] in the cytosol. 3 hydroxyacyl acyl carrier protein dehydratase n C121 (EC 4.2.1.61), encoded by PP_4174 or PP_1602.
- H+ + NADPH + Trans-3-cis-5-dodecenoyl-[acyl-carrier protein] -> Cis-dodec-5-enoyl-[acyl-carrier protein] (n-C12:1) + NADP+ in the cytosol. enoyl acyl carrier protein reductase NADPH n C121 (EC 1.3.1.10), no gene assigned.
- Cis-dodec-5-enoyl-[acyl-carrier protein] (n-C12:1) + H+ + Malonyl-[acyl-carrier protein] -> 3-oxo-cis-myristol-7-eoyl-[acyl-carrier protein] + Acyl carrier protein + CO2 in the cytosol. 3 oxoacyl acyl carrier protein synthase n C141 (EC 2.3.1.41), encoded by PP_4175.
- 3-oxo-cis-myristol-7-eoyl-[acyl-carrier protein] + H+ + NADPH -> (R)-3-hydroxy-cis-myristol-7-eoyl-[acyl-carrier protein] + NADP+ in the cytosol. 3 oxoacyl acyl carrier protein reductase n C141 (EC 1.1.1.100), encoded by PP_1914.
- (R)-3-hydroxy-cis-myristol-7-eoyl-[acyl-carrier protein] -> H2O + Trans-3-cis-7-myristoleoyl-[acyl-carrier protein] in the cytosol. 3 hydroxyacyl acyl carrier protein dehydratase n C141 (EC 4.2.1.61), encoded by PP_4174 or PP_1602.
- H+ + NADPH + Trans-3-cis-7-myristoleoyl-[acyl-carrier protein] -> NADP+ + Cis-tetradec-7-enoyl-[acyl-carrier protein] (n-C14:1) in the cytosol. enoyl acyl carrier protein reductase NADPH n C141 (EC 1.3.1.10), no gene assigned.
- H+ + Malonyl-[acyl-carrier protein] + Cis-tetradec-7-enoyl-[acyl-carrier protein] (n-C14:1) -> 3-oxo-cis-palm-9-eoyl-[acyl-carrier protein] + Acyl carrier protein + CO2 in the cytosol. 3 oxoacyl acyl carrier protein synthase n C161 (EC 2.3.1.41), encoded by PP_4175.
- 3-oxo-cis-palm-9-eoyl-[acyl-carrier protein] + H+ + NADPH -> (R)-3-hydroxy-cis-palm-9-eoyl-[acyl-carrier protein] + NADP+ in the cytosol. 3 oxoacyl acyl carrier protein reductase n C161 (EC 1.1.1.100), encoded by PP_1914.
- (R)-3-hydroxy-cis-palm-9-eoyl-[acyl-carrier protein] -> H2O + Trans-3-cis-9-palmitoleoyl-[acyl-carrier protein] in the cytosol. 3 hydroxyacyl acyl carrier protein dehydratase n C161 (EC 4.2.1.61), encoded by PP_4174 or PP_1602.
- H+ + NADPH + Trans-3-cis-9-palmitoleoyl-[acyl-carrier protein] -> Cis-hexadec-9-enoyl-[acyl-carrier protein] (n-C16:1) + NADP+ in the cytosol. enoyl acyl carrier protein reductase NADPH n C161 (EC 1.3.1.10), no gene assigned.
- H+ + Cis-hexadec-9-enoyl-[acyl-carrier protein] (n-C16:1) + Malonyl-[acyl-carrier protein] -> 3-oxo-cis-vacc-11-enoyl-[acyl-carrier protein] + Acyl carrier protein + CO2 in the cytosol. 3 oxoacyl acyl carrier protein synthase n C181 (EC 2.3.1.41), encoded by PP_4175.
- 3-oxo-cis-vacc-11-enoyl-[acyl-carrier protein] + H+ + NADPH -> (R)-3-hydroxy-cis-vacc-11-enoyl-[acyl-carrier protein] + NADP+ in the cytosol. 3 oxoacyl acyl carrier protein reductase n C181 (EC 1.1.1.100), encoded by PP_1914.
- (R)-3-hydroxy-cis-vacc-11-enoyl-[acyl-carrier protein] -> H2O + Trans-3-cis-11-vacceoyl-[acyl-carrier protein] in the cytosol. 3 hydroxyacyl acyl carrier protein dehydratase n C181 (EC 4.2.1.61), encoded by PP_1602 or PP_4174.
- H+ + NADPH + Trans-3-cis-11-vacceoyl-[acyl-carrier protein] -> NADP+ + Cis-octadec-11-enoyl-[acyl-carrier protein] (n-C18:1) in the cytosol. enoyl acyl carrier protein reductase NADPH n C181 (EC 1.3.1.10), no gene assigned.
- H+ + NADH + Trans-3-cis-11-vacceoyl-[acyl-carrier protein] -> NAD+ + Cis-octadec-11-enoyl-[acyl-carrier protein] (n-C18:1) in the cytosol. Enoyl-[acyl-carrier-protein] reductase (NADH) (n-C18:1) (EC 1.3.1.9), encoded by 31800_02152.
- H2O + Cis-hexadec-9-enoyl-[acyl-carrier protein] (n-C16:1) -> Acyl carrier protein + H+ + Hexadecenoate (n-C16:1) in the cytosol. fatty acyl ACP hydrolase (EC 3.1.2.14), encoded by PP_0922.
- H2O + Cis-tetradec-7-enoyl-[acyl-carrier protein] (n-C14:1) -> Acyl carrier protein + H+ + Tetradecenoate (n-C14:1) in the cytosol. fatty acyl ACP hydrolase (EC 3.1.2.14), encoded by PP_0922.
- H+ + NADH + Trans-3-cis-5-dodecenoyl-[acyl-carrier protein] -> Cis-dodec-5-enoyl-[acyl-carrier protein] (n-C12:1) + NAD+ in the cytosol. Enoyl-[acyl-carrier-protein] reductase (NADH) (n-C12:1) (EC 1.3.1.9), encoded by PP_4635.
- H2O + Octanoyl-ACP (n-C8:0ACP) -> Acyl carrier protein + H+ + Octanoate (n-C8:0) in the cytosol. fatty acyl ACP hydrolase (EC 3.1.2.14), encoded by PP_0922.
- H+ + NADH + Trans-Oct-2-enoyl-[acyl-carrier protein] -> NAD+ + Octanoyl-ACP (n-C8:0ACP) in the cytosol. Enoyl-[acyl-carrier-protein] reductase (NADH) (n-C8:0) (EC 2.3.1.-), encoded by 31800_00669.
- 2 D-Alanine + ATP <-> ADP + D-Alanyl-D-alanine + H+ + Phosphate in the cytosol. D alanine D alanine ligase reversible (EC 6.3.2.4), encoded by 12633_04524.
- D-Alanyl-D-alanine + ATP + UDP-N-acetylmuramoyl-L-alanyl-D-gamma-glutamyl-meso-2,6-diaminopimelate -> ADP + H+ + Phosphate + UDP-N-acetylmuramoyl-L-alanyl-D-glutamyl-meso-2,6-diaminopimeloyl-D-alanyl-D-alanine in the cytosol. UDP N acetylmuramoyl L alanyl D glutamyl meso 2 6 diaminopimeloyl D alanyl D alanine synthetase (EC 6.3.2.15), encoded by PP_1333.
- Undecaprenyl phosphate + UDP-N-acetylmuramoyl-L-alanyl-D-glutamyl-meso-2,6-diaminopimeloyl-D-alanyl-D-alanine -> Undecaprenyl-diphospho-N-acetylmuramoyl-L-alanyl-D-glutamyl-meso-2,6-diaminopimeloyl-D-alanyl-D-alanine + UMP in the cytosol. phospho N acetylmuramoyl pentapeptide transferase meso 2 6 diaminopimelate (EC 2.7.8.13), encoded by PP_1334.
- UDP-N-acetyl-D-glucosamine + Undecaprenyl-diphospho-N-acetylmuramoyl-L-alanyl-D-glutamyl-meso-2,6-diaminopimeloyl-D-alanyl-D-alanine -> H+ + Undecaprenyl-diphospho-N-acetylmuramoyl-(N-acetylglucosamine)-L-ala-D-glu-meso-2,6-diaminopimeloyl-D-ala-D-ala + UDP in the cytosol. UDP N acetylglucosamine N acetylmuramyl pentapeptide pyrophosphoryl undecaprenol N acetylglucosamine transferase (EC 2.4.1.227), encoded by PP_1337.
- Ethanolamine -> Acetaldehyde + Ammonium in the cytosol. Ethanolamine ammonia lyase (EC 4.3.1.7), encoded by 12633_00624 or 12633_00623.
- ATP [cytosol] + CoA [cytosol] + Decanoate (n-C10:0) [compartment p] + H+ [compartment p] -> AMP [cytosol] + Decanoyl-CoA (n-C10:0CoA) [cytosol] + H+ [cytosol] + Diphosphate [cytosol]. fatty acid CoA ligase decanoate transport via vectoral Co A coupling (EC 6.2.1.3), encoded by PP_4549 or PP_4550 or PP_2213.
- Decanoyl-CoA (n-C10:0CoA) + H2O -> CoA + Decanoate (n-C10:0) + H+ in the cytosol. fatty acid CoA thioesterase decanoate (EC 3.1.2.2), encoded by PP_4762.
- ATP [cytosol] + CoA [cytosol] + Dodecanoate (n-C12:0) [compartment p] + H+ [compartment p] -> AMP [cytosol] + Dodecanoyl-CoA (n-C12:0CoA) [cytosol] + H+ [cytosol] + Diphosphate [cytosol]. fatty acid CoA ligase dodecanoate transport via vectoral Co A coupling (EC 6.2.1.3), encoded by PP_4549 or PP_4550 or PP_2213.
- Dodecanoyl-CoA (n-C12:0CoA) + H2O -> CoA + Dodecanoate (n-C12:0) + H+ in the cytosol. fatty acid CoA thioesterase dodecanoate (EC 3.1.2.2), encoded by PP_4762.
- ATP [cytosol] + CoA [cytosol] + H+ [compartment p] + Tetradecanoate (n-C14:0) [compartment p] -> AMP [cytosol] + H+ [cytosol] + Diphosphate [cytosol] + Tetradecanoyl-CoA (n-C14:0CoA) [cytosol]. fatty acid CoA ligase tetradecanoate transport via vectoral Co A coupling (EC 6.2.1.3), encoded by PP_4549 or PP_4550 or PP_2213.
- H2O + Tetradecanoyl-CoA (n-C14:0CoA) -> CoA + H+ + Tetradecanoate (n-C14:0) in the cytosol. fatty acid CoA thioesterase tetradecanoate (EC 3.1.2.2), encoded by PP_4762.
- ATP [cytosol] + CoA [cytosol] + H+ [compartment p] + Tetradecenoate (n-C14:1) [compartment p] -> AMP [cytosol] + H+ [cytosol] + Diphosphate [cytosol] + Tetradecenoyl-CoA (n-C14:1CoA) [cytosol]. fatty acid CoA ligase tetradecenoate transport via vectoral Co A coupling (EC 6.2.1.3), encoded by PP_4549 or PP_4550 or PP_2213.
- H2O + Tetradecenoyl-CoA (n-C14:1CoA) -> CoA + H+ + Tetradecenoate (n-C14:1) in the cytosol. fatty acid CoA thioesterase tetradecenoate, encoded by PP_4762.
- ATP [cytosol] + CoA [cytosol] + H+ [compartment p] + Hexadecanoate (n-C16:0) [compartment p] -> AMP [cytosol] + H+ [cytosol] + Palmitoyl-CoA (n-C16:0CoA) [cytosol] + Diphosphate [cytosol]. fatty acid CoA ligase hexadecanoate transport via vectoral Co A coupling (EC 6.2.1.3), encoded by PP_4549 or PP_4550 or PP_2213.
- H2O + Palmitoyl-CoA (n-C16:0CoA) -> CoA + H+ + Hexadecanoate (n-C16:0) in the cytosol. fatty acid CoA thioesterase hexadecanoate (EC 3.1.2.2, 3.1.2.22), encoded by PP_0418 or PP_4762.
- ATP [cytosol] + CoA [cytosol] + H+ [compartment p] + Hexadecenoate (n-C16:1) [compartment p] -> AMP [cytosol] + H+ [cytosol] + Hexadecenoyl-CoA (n-C16:1CoA) [cytosol] + Diphosphate [cytosol]. fatty acid CoA ligase hexadecenoate transport via vectoral Co A coupling (EC 6.2.1.3), encoded by PP_4549 or PP_4550 or PP_2213.
- H2O + Hexadecenoyl-CoA (n-C16:1CoA) -> CoA + H+ + Hexadecenoate (n-C16:1) in the cytosol. fatty acid CoA thioesterase hexadecenoate, encoded by PP_4762.
- ATP [cytosol] + CoA [cytosol] + H+ [compartment p] + Octadecanoate (n-C18:0) [compartment p] -> AMP [cytosol] + H+ [cytosol] + Diphosphate [cytosol] + Stearoyl-CoA (n-C18:0CoA) [cytosol]. fatty acid CoA ligase octadecanoate transport via vectoral Co A coupling (EC 6.2.1.3), encoded by PP_4549 or PP_4550 or PP_2213.
- H2O + Stearoyl-CoA (n-C18:0CoA) -> CoA + H+ + Octadecanoate (n-C18:0) in the cytosol. fatty acid CoA thioesterase octadecanoate (EC 3.1.2.2), encoded by PP_4762.
- ATP [cytosol] + CoA [cytosol] + H+ [compartment p] + Octadecenoate (n-C18:1) [compartment p] -> AMP [cytosol] + H+ [cytosol] + Octadecenoyl-CoA (n-C18:1CoA) [cytosol] + Diphosphate [cytosol]. fatty acid CoA ligase octadecenoate transport via vectoral Co A coupling (EC 6.2.1.3), encoded by PP_4549 or PP_4550 or PP_2213.
- H2O + Octadecenoyl-CoA (n-C18:1CoA) -> CoA + H+ + Octadecenoate (n-C18:1) in the cytosol. fatty acid CoA thioesterase octadecenoate, encoded by PP_4762.
- ATP [cytosol] + CoA [cytosol] + H+ [compartment p] + Hexanoate (n-C6:0) [compartment p] -> AMP [cytosol] + H+ [cytosol] + Hexanoyl-CoA (n-C6:0CoA) [cytosol] + Diphosphate [cytosol]. fatty acid CoA ligase hexanoate transport via vectoral Co A coupling (EC 6.2.1.3), encoded by PP_4549 or PP_4550 or PP_2213.
- H2O + Hexanoyl-CoA (n-C6:0CoA) -> CoA + H+ + Hexanoate (n-C6:0) in the cytosol. fatty acid CoA thioesterase hexanoate, encoded by PP_4762.
- ATP [cytosol] + CoA [cytosol] + H+ [compartment p] + Octanoate (n-C8:0) [compartment p] -> AMP [cytosol] + H+ [cytosol] + Octanoyl-CoA (n-C8:0CoA) [cytosol] + Diphosphate [cytosol]. fatty acid CoA ligase octanoate transport via vectoral Co A coupling (EC 6.2.1.3), encoded by PP_4549 or PP_4550 or PP_2213.
- H2O + Octanoyl-CoA (n-C8:0CoA) -> CoA + H+ + Octanoate (n-C8:0) in the cytosol. fatty acid CoA thioesterase octanoate, encoded by PP_4762.
- Acetyl-CoA + D-Glucosamine 1-phosphate -> N-Acetyl-D-glucosamine 1-phosphate + CoA + H+ in the cytosol. glucosamine 1 phosphate N acetyltransferase (EC 2.3.1.157), encoded by PP_5411.
- N-Acetyl-D-glucosamine 1-phosphate + H+ + UTP -> Diphosphate + UDP-N-acetyl-D-glucosamine in the cytosol. UDP N acetylglucosamine diphosphorylase (EC 2.7.7.23), encoded by PP_5411.
- UDP-N-acetyl-D-glucosamine + Undecaprenyl phosphate -> UMP + Undecaprenyl diphospho N-acetyl-glucosamine in the cytosol. UDP N acetylglucosamineundecaprenylphosphate N acetylglucosamine 1 phosphate transferase, encoded by PP_1804.
- Phosphoenolpyruvate + UDP-N-acetyl-D-glucosamine -> Phosphate + UDP-N-acetyl-3-O-(1-carboxyvinyl)-D-glucosamine in the cytosol. UDP N acetylglucosamine 1 carboxyvinyltransferase (EC 2.5.1.7), encoded by PP_0964 or 12633_00994.
- H+ + NADPH + UDP-N-acetyl-3-O-(1-carboxyvinyl)-D-glucosamine -> NADP+ + UDP-N-acetylmuramate in the cytosol. UDP N acetylenolpyruvoylglucosamine reductase (EC 1.1.1.158), encoded by murB or PP_3745.
- L-Alanine + ATP + UDP-N-acetylmuramate -> ADP + H+ + Phosphate + UDP-N-acetylmuramoyl-L-alanine in the cytosol. UDP N acetylmuramoyl L alanine synthetase (EC 6.3.2.8), encoded by PP_0547 or 12633_04525.
- ATP + D-Glutamate + UDP-N-acetylmuramoyl-L-alanine -> ADP + H+ + Phosphate + UDP-N-acetylmuramoyl-L-alanyl-D-glutamate in the cytosol. UDP N acetylmuramoyl L alanyl D glutamate synthetase (EC 6.3.2.9), encoded by PP_1335 or 12633_04528.
- Meso-2,6-Diaminoheptanedioate + ATP + UDP-N-acetylmuramoyl-L-alanyl-D-glutamate -> ADP + H+ + Phosphate + UDP-N-acetylmuramoyl-L-alanyl-D-gamma-glutamyl-meso-2,6-diaminopimelate in the cytosol. UDP N acetylmuramoyl L alanyl D glutamyl meso 2 6 diaminopimelate synthetase (EC 6.3.2.13), encoded by PP_1332 or 12633_04531.
- DTTP + D-Glucose 1-phosphate + H+ -> DTDPglucose + Diphosphate in the cytosol. glucose 1 phosphate thymidylyltransferase (EC 2.7.7.24), encoded by PP_1783.
- DTDPglucose -> DTDP-4-dehydro-6-deoxy-D-glucose + H2O in the cytosol. dTDPglucose 4 6 dehydratase (EC 4.2.1.46), encoded by 31800_04901.
- DTDP-4-dehydro-6-deoxy-D-glucose -> DTDP-4-dehydro-6-deoxy-L-mannose in the cytosol. dTDP 4 dehydrorhamnose 3 5 epimerase (EC 5.1.3.13), encoded by PP_1782 or 12633_00288.
- DTDP-4-dehydro-6-deoxy-L-mannose + H+ + NADPH -> DTDP-L-rhamnose + NADP+ in the cytosol. dTDP 4 dehydrorhamnose reductase (EC 1.1.1.133), encoded by 12633_00545.
- D-Glucose 1-phosphate + H+ + UTP -> Diphosphate + UDPglucose in the cytosol. UTP glucose 1 phosphate uridylyltransferase irreversible (EC 2.7.7.9), encoded by PP_3821.
- Undecaprenyl phosphate + UDPglucose -> Undecaprenol-diphosphate-glucose + UMP in the cytosol. Undecaprenyl-phosphate glucose phosphotransferase, encoded by 12633_02840.
- D-Fructose 6-phosphate + L-Glutamine -> D-Glucosamine 6-phosphate + L-Glutamate in the cytosol. glutamine fructose 6 phosphate transaminase (EC 2.6.1.16), encoded by PP_5409 or 12633_05484.
- D-Glucosamine 1-phosphate <-> D-Glucosamine 6-phosphate in the cytosol. phosphoglucosamine mutase (EC 5.4.2.10), encoded by 12633_04751.
- D-Glutamate <-> L-Glutamate in the cytosol. glutamate racemase (EC 5.1.1.3), encoded by 12633_00797.
- GDP + H+ + D-Mannose 1-phosphate -> GDP-D-mannose + Phosphate in the cytosol. mannose 1 phosphate guanylyltransferase GDP (EC 2.7.7.22), encoded by PP_1277 or PP_1776.
- GDP-D-mannose -> GDP-4-dehydro-6-deoxy-D-mannose + H2O in the cytosol. GDP D mannose dehydratase (EC 4.2.1.47), encoded by PP_1799.
- H2O + 1D-myo-Inositol 1-phosphate -> Myo-Inositol + Phosphate in the cytosol. myo inositol 1 phosphatase (EC 3.1.3.25), encoded by PP_0838.
- H2O + Undecaprenyl diphosphate -> H+ + Phosphate + Undecaprenyl phosphate in the cytosol. undecaprenyl diphosphatase (EC 3.6.1.27), encoded by PP_2862 or 12633_01778 or 12633_02401.
- Undecaprenyl phosphate + UDPgalactose -> Undecaprenyl diphosphate galactose + UMP in the cytosol. undecaprenol phosphate galactosephosphotransferase, encoded by PP_1804.
- H2O + Undecaprenyl diphosphate -> H+ + Phosphate + Undecaprenyl phosphate in the compartment p. undecaprenyl diphosphatase periplasm (EC 3.6.1.27), encoded by PP_2862.

Subsystem: Cell Envelope Biosynthesis